Aminosugar metabolism in Enterococcus faecalis TX0411
Subsystem of AGORA2 Enterococcus faecalis TX0411, a genome-scale metabolic model of Enterococcus faecalis TX0411, version 2.01. It holds 17 reactions and 27 genes.

reaction | equation | compartment | EC | gene rule | PMID
ACGAMK: N-Acetylglucosamine Kinase | N-acetyl-D-glucosamine + ATP => N-acetyl-D-glucosamine 6-phosphate(2-) + ADP + proton | cytosol | 2.7.1.59 | - | -
ACGAMPM: Phosphoacetylglucosamine Mutase | N-acetyl-D-glucosamine 6-phosphate(2-) <=> N-Acetyl-D-glucosamine 1-phosphate | cytosol | 5.4.2.3 | WP_002356179.1 or HMPREF9509_RS13125 | -
UAGDP: UDP-N-Acetylglucosamine Diphosphorylase | N-Acetyl-D-glucosamine 1-phosphate + proton + UTP => Diphosphate + UDP-N-acetyl-alpha-D-glucosamine(2-) | cytosol | 2.7.7.23 | 749506.3.3093_5_4.peg | -
UAG2E: UDP-N-acetylglucosamine 2-epimerase | UDP-N-acetyl-alpha-D-glucosamine(2-) <=> UDP-N-acetyl-D-mannosamine | cytosol | 5.1.3.14 | HMPREF9509_RS09240 or WP_002387311.1 | -
UACMAMAT: beta-1,4-N-acetylmannosaminyltransferase | UDP-N-acetyl-D-mannosamine + Undecaprenyl diphospho N-acetyl-glucosamine <=> N-Acetyl-beta-D-mannosaminyl-1,4-N-acetyl-D- glucosaminyldiphosphoundecaprenol + proton + UDP | cytosol | 2.4.1.187 | HMPREF9509_RS10890 | -
UAG2EMA: UDP-N-acetyl-D-glucosamine 2-epimerase (Hydrolysis) | Water + UDP-N-acetyl-alpha-D-glucosamine(2-) <=> N-acetyl-D-mannosamine + proton + UDP | cytosol | 3.2.1.183, 5.1.3.14, 5.1.3.7 | HMPREF9509_RS09240 or WP_002387311.1 | -
ACNAMS: N-acetylneuraminate synthase | N-acetyl-D-mannosamine + Water + Phosphoenolpyruvate => N-acetylneuraminate + hydrogenphosphate | cytosol | 2.5.1.56, 4.1.3.19 | WP_002376004.1 | -
AMANK: N-Acetyl-D-Mannosamine Kinase | N-acetyl-D-mannosamine + ATP => N-acetyl-D-mannosamine 6-phosphate(2-) + ADP + proton | cytosol | 2.7.1.60 | WP_002360061.1 | -
ACNAM9PL: N-Acetylneuraminate 9-Phosphate Pyruvate-Lyase (Pyruvate-Phosphorylating) | N-acetyl-D-mannosamine 6-phosphate(2-) + Water + Phosphoenolpyruvate => N-Acetylneuraminate 9-phosphate + hydrogenphosphate | cytosol | 2.5.1.57 | WP_002376004.1 | -
AMANAPEr: N-acetylmannosamine 6-phosphate epimerase | N-acetyl-D-mannosamine 6-phosphate(2-) <=> N-acetyl-D-glucosamine 6-phosphate(2-) | cytosol | 5.1.3.9 | HMPREF9509_RS08075 or WP_002363072.1 | -
AGDC: N-Acetylglucosamine-6-Phosphate Deacetylase | N-acetyl-D-glucosamine 6-phosphate(2-) + Water => Acetate + D-Glucosamine 6-phosphate | cytosol | 3.5.1.25 | WP_002386286.1 or HMPREF9509_RS15225 or WP_002357814.1 or HMPREF9509_RS11635 | -
G6PDA: Glucosamine-6-Phosphate Deaminase | D-Glucosamine 6-phosphate + Water => D-Fructose 6-phosphate + Ammonium | cytosol | 3.5.99.6 | HMPREF9509_RS08315 or HMPREF9509_RS08240 or WP_002363019.1 | -
GF6PTA: Glutamine-Fructose-6-Phosphate Transaminase | D-Fructose 6-phosphate + L-glutamine => D-Glucosamine 6-phosphate + L-glutamate | cytosol | 2.6.1.16 | 749506.3.2679.peg | -
UAG4E: UDP-N-Acetylglucosamine 4-Epimerase | UDP-N-acetyl-alpha-D-glucosamine(2-) <=> UDP-N-acetyl-D-galactosamine(2-) | cytosol | 5.1.3.7 | HMPREF9509_RS17535 or HMPREF9509_RS08650 or HMPREF9509_RS04910 | -
UAGCVT_r: UDP-N-acetylglucosamine 1-carboxyvinyltransferase (EC 2.5.1.7) | Phosphoenolpyruvate + UDP-N-acetyl-alpha-D-glucosamine(2-) <=> hydrogenphosphate + UDP-N-acetyl-3-O-(1-carboxyvinyl)-D-glucosamine | cytosol | 2.5.1.7 | HMPREF9509_RS10870 or HMPREF9509_RS07115 or WP_002356562.1 or WP_002388029.1 | -
G4E: UDPglucosamine 4-epimerase | UDP-glucosamine <=> UDP-galactosamine | cytosol | - | HMPREF9509_RS04910 or HMPREF9509_RS17535 or HMPREF9509_RS08650 | -
UDPGALM: UDPgalactopyranose mutase | UDP-D-galactose(2-) => UDP-D-galacto-1,4-furanose | cytosol | 5.4.99.9 | HMPREF9509_RS07505 or WP_002359687.1 | -